A KEGG organism pathway
Organism: Apilactobacillus apinorum (Prokaryotes > Bacteria > Bacilli > Apilactobacillus)
Derived from the reference map by orthology, which does not show that the pathway is active here.

Reaction sequence 1:
Step 1: Pantothenate => D-4'-Phosphopantothenate. ATP + Pantothenate <=> ADP + D-4'-Phosphopantothenate (R03018, EC 2.7.1.33). Catalysed by type I pantothenate kinase: AAPFHON13_10910.
Step 2: D-4'-Phosphopantothenate => (R)-4'-Phosphopantothenoyl-L-cysteine. CTP + D-4'-Phosphopantothenate + L-Cysteine <=> CMP + Diphosphate + (R)-4'-Phosphopantothenoyl-L-cysteine (R04231, EC 6.3.2.5). Catalysed by phosphopantothenoylcysteine decarboxylase / phosphopantothenate---cysteine ligase: AAPFHON13_06930.
Step 3: (R)-4'-Phosphopantothenoyl-L-cysteine => Pantetheine 4'-phosphate. (R)-4'-Phosphopantothenoyl-L-cysteine <=> Pantetheine 4'-phosphate + CO2 (R03269, EC 4.1.1.36). Catalysed by phosphopantothenoylcysteine decarboxylase / phosphopantothenate---cysteine ligase: AAPFHON13_06930.
Step 4: Pantetheine 4'-phosphate => Dephospho-CoA. ATP + Pantetheine 4'-phosphate <=> Diphosphate + Dephospho-CoA (R03035, EC 2.7.7.3). Catalysed by pantetheine-phosphate adenylyltransferase: AAPFHON13_08900.
Step 5: Dephospho-CoA => CoA. ATP + Dephospho-CoA <=> ADP + CoA (R00130, EC 2.7.1.24). Catalysed by dephospho-CoA kinase: AAPFHON13_06090.

Reaction sequence 2:
Step 1: Tetrahydrofolate => 5,10-Methylenetetrahydrofolate. 5,10-Methylenetetrahydrofolate + Glycine + H2O <=> Tetrahydrofolate + L-Serine (R00945, EC 2.1.2.1). Catalysed by glycine hydroxymethyltransferase: AAPFHON13_01550, AAPFHON13_04630.
Step 2: 5,10-Methylenetetrahydrofolate <=> 5,10-Methenyltetrahydrofolate. 5,10-Methylenetetrahydrofolate + NADP+ <=> 5,10-Methenyltetrahydrofolate + NADPH (R01220, EC 1.5.1.5). Catalysed by methylenetetrahydrofolate dehydrogenase (NADP+) / methenyltetrahydrofolate cyclohydrolase: AAPFHON13_07010.
Step 3: 5,10-Methenyltetrahydrofolate <=> 10-Formyltetrahydrofolate. 5,10-Methenyltetrahydrofolate + H2O <=> 10-Formyltetrahydrofolate + H+ (R01655, EC 3.5.4.9). Catalysed by methylenetetrahydrofolate dehydrogenase (NADP+) / methenyltetrahydrofolate cyclohydrolase: AAPFHON13_07010.
Step 4: 10-Formyltetrahydrofolate => Tetrahydrofolate. Tetrahydrofolate + Formate + ATP <=> ADP + Orthophosphate + 10-Formyltetrahydrofolate (R00943, EC 6.3.4.3). Catalysed by formate--tetrahydrofolate ligase: AAPFHON13_06480.

Reaction sequence 3 (genes listed for only part of it):
Step 1: Malonyl-[acyl-carrier protein] => Malonyl-[acp] methyl ester. Reaction R09543. No gene is listed for this step.
Step 2: Malonyl-[acp] methyl ester => 3-Ketoglutaryl-[acp] methyl ester. Malonyl-[acp] methyl ester + Malonyl-[acyl-carrier protein] <=> 3-Ketoglutaryl-[acp] methyl ester + CO2 + Acyl-carrier protein (R10115, EC 2.3.1.179). Catalysed by 3-oxoacyl-[acyl-carrier-protein] synthase II: AAPFHON13_12000.
Step 3: 3-Ketoglutaryl-[acp] methyl ester => 3-Hydroxyglutaryl-[acp] methyl ester. 3-Ketoglutaryl-[acp] methyl ester + NADPH + H+ <=> 3-Hydroxyglutaryl-[acp] methyl ester + NADP+ (R10116, EC 1.1.1.100). Catalysed by 3-oxoacyl-[acyl-carrier protein] reductase: AAPFHON13_12090.
Step 4: 3-Hydroxyglutaryl-[acp] methyl ester => Enoylglutaryl-[acp] methyl ester. 3-Hydroxyglutaryl-[acp] methyl ester <=> Enoylglutaryl-[acp] methyl ester + H2O (R10117, EC 4.2.1.59). Catalysed by 3-hydroxyacyl-[acyl-carrier-protein] dehydratase: AAPFHON13_12010, AAPFHON13_12070.
Step 5: Enoylglutaryl-[acp] methyl ester => Glutaryl-[acp] methyl ester. Enoylglutaryl-[acp] methyl ester + NADPH + H+ <=> Glutaryl-[acp] methyl ester + NADP+ (R10118, EC 1.3.1.10). Catalysed by enoyl-[acyl-carrier protein] reductase I: AAPFHON13_12030.
Step 6: Glutaryl-[acp] methyl ester => 3-Ketopimeloyl-[acp] methyl ester. Glutaryl-[acp] methyl ester + Malonyl-[acyl-carrier protein] <=> 3-Ketopimeloyl-[acp] methyl ester + CO2 + Acyl-carrier protein (R10119, EC 2.3.1.179). Catalysed by 3-oxoacyl-[acyl-carrier-protein] synthase II: AAPFHON13_12000.
Step 7: 3-Ketopimeloyl-[acp] methyl ester => 3-Hydroxypimeloyl-[acp] methyl ester. 3-Ketopimeloyl-[acp] methyl ester + NADPH + H+ <=> 3-Hydroxypimeloyl-[acp] methyl ester + NADP+ (R10120, EC 1.1.1.100). Catalysed by 3-oxoacyl-[acyl-carrier protein] reductase: AAPFHON13_12090.
Step 8: 3-Hydroxypimeloyl-[acp] methyl ester => Enoylpimeloyl-[acp] methyl ester. 3-Hydroxypimeloyl-[acp] methyl ester <=> Enoylpimeloyl-[acp] methyl ester + H2O (R10121, EC 4.2.1.59). Catalysed by 3-hydroxyacyl-[acyl-carrier-protein] dehydratase: AAPFHON13_12010, AAPFHON13_12070.
Step 9: Enoylpimeloyl-[acp] methyl ester => Pimeloyl-[acyl-carrier protein] methyl ester. Enoylpimeloyl-[acp] methyl ester + NADPH + H+ <=> Pimeloyl-[acyl-carrier protein] methyl ester + NADP+ (R10122, EC 1.3.1.10). Catalysed by enoyl-[acyl-carrier protein] reductase I: AAPFHON13_12030.
Step 10: Pimeloyl-[acyl-carrier protein] methyl ester => Pimeloyl-[acyl-carrier protein]. Reaction R09725. No gene is listed for this step.

Reaction sequence 4:
Step 1: L-Glutamine => Carbamoyl phosphate. 2 ATP + L-Glutamine + HCO3- + H2O <=> 2 ADP + Orthophosphate + L-Glutamate + Carbamoyl phosphate (R00575, EC 6.3.5.5). Catalysed by carbamoyl-phosphate synthase large subunit: AAPFHON13_02020, AAPFHON13_06430; carbamoyl-phosphate synthase small subunit: AAPFHON13_02010, AAPFHON13_06440.
Step 2: Carbamoyl phosphate => N-Carbamoyl-L-aspartate. Carbamoyl phosphate + L-Aspartate <=> Orthophosphate + N-Carbamoyl-L-aspartate (R01397, EC 2.1.3.2). Catalysed by aspartate carbamoyltransferase catalytic subunit: AAPFHON13_01990.
Step 3: N-Carbamoyl-L-aspartate => (S)-Dihydroorotate. (S)-Dihydroorotate + H2O <=> N-Carbamoyl-L-aspartate (R01993, EC 3.5.2.3). Catalysed by dihydroorotase: AAPFHON13_02000.
Step 4: (S)-Dihydroorotate => Orotate. (S)-Dihydroorotate + Fumarate <=> Orotate + Succinate (R01867, EC 1.3.98.1). Catalysed by dihydroorotate dehydrogenase (fumarate): AAPFHON13_02030.
Step 5: Orotate + 5-Phospho-alpha-D-ribose 1-diphosphate => Orotidine 5'-phosphate. Orotidine 5'-phosphate + Diphosphate <=> Orotate + 5-Phospho-alpha-D-ribose 1-diphosphate (R01870, EC 2.4.2.10). Catalysed by orotate phosphoribosyltransferase: AAPFHON13_13980.
Step 6: Orotidine 5'-phosphate => UMP. Orotidine 5'-phosphate <=> UMP + CO2 (R00965, EC 4.1.1.23). Catalysed by orotidine-5'-phosphate decarboxylase: AAPFHON13_13970.

Reaction sequence 5 (genes listed for only part of it):
Step 1: IMP => N6-(1,2-Dicarboxyethyl)-AMP. GTP + IMP + L-Aspartate <=> GDP + Orthophosphate + N6-(1,2-Dicarboxyethyl)-AMP (R01135, EC 6.3.4.4). Catalysed by adenylosuccinate synthase: AAPFHON13_02090.
Step 2: N6-(1,2-Dicarboxyethyl)-AMP => AMP. N6-(1,2-Dicarboxyethyl)-AMP <=> Fumarate + AMP (R01083, EC 4.3.2.2). Catalysed by adenylosuccinate lyase: AAPFHON13_02100.
Step 3: AMP => ADP. ATP + AMP <=> 2 ADP (R00127, EC 2.7.4.3). Catalysed by adenylate kinase: AAPFHON13_10290.
Step 4: ADP => ATP. Reaction R00331. No gene is listed for this step.

Reaction sequence 6 (genes listed for only part of it):
Step 1: UMP <=> UDP. ATP + UMP <=> ADP + UDP (R00158, EC 2.7.4.22). Catalysed by uridylate kinase: AAPFHON13_08180.
Step 2: UDP <=> UTP. Reaction R00156. No gene is listed for this step.
Step 3: UTP => CTP. ATP + UTP + Ammonia <=> ADP + Orthophosphate + CTP (R00571, EC 6.3.4.2). Catalysed by CTP synthase: AAPFHON13_02920. Alternatively: ATP + UTP + L-Glutamine + H2O <=> ADP + Orthophosphate + CTP + L-Glutamate (R00573, EC 6.3.4.2). Catalysed by CTP synthase: AAPFHON13_02920.
Step 4: CTP <=> CDP. Reaction R00570. No gene is listed for this step.

Further reactions:
  L-Glutamate => L-Glutamyl-tRNA(Glu). tRNA(Glu) + L-Glutamate + ATP <=> L-Glutamyl-tRNA(Glu) + Diphosphate + AMP (R05578, EC 6.1.1.24). Catalysed by nondiscriminating glutamyl-tRNA synthetase: AAPFHON13_03450.
  5-Amino-6-(5'-phospho-D-ribitylamino)uracil => 5-Amino-6-(1-D-ribitylamino)uracil. 5-Amino-6-(5'-phospho-D-ribitylamino)uracil + H2O <=> 5-Amino-6-(1-D-ribitylamino)uracil + Orthophosphate (R07280, EC 3.1.3.104). Catalysed by 5-amino-6-(5-phospho-D-ribitylamino)uracil phosphatase: AAPFHON13_06650.
  Riboflavin => FMN. ATP + Riboflavin <=> ADP + FMN (R00549, EC 2.7.1.26). Catalysed by riboflavin kinase / FMN adenylyltransferase: AAPFHON13_08030.
  FMN => FAD. ATP + FMN <=> Diphosphate + FAD (R00161, EC 2.7.7.2). Catalysed by riboflavin kinase / FMN adenylyltransferase: AAPFHON13_08030.
  Adenylyl-[sulfur-carrier protein] => Thiocarboxy-[sulfur-carrier protein]. [Enzyme]-S-sulfanylcysteine + Adenylyl-[sulfur-carrier protein] + Reduced acceptor <=> AMP + Thiocarboxy-[sulfur-carrier protein] + [Enzyme]-cysteine + Acceptor (R07461, EC 2.8.1.4). Catalysed by tRNA uracil 4-sulfurtransferase: AAPFHON13_04950.
  4-Amino-2-methyl-5-(phosphooxymethyl)pyrimidine => 4-Amino-5-hydroxymethyl-2-methylpyrimidine diphosphate. ATP + 4-Amino-2-methyl-5-(phosphooxymethyl)pyrimidine <=> ADP + 4-Amino-5-hydroxymethyl-2-methylpyrimidine diphosphate (R04509, EC 2.7.4.7). Catalysed by hydroxymethylpyrimidine/phosphomethylpyrimidine kinase: AAPFHON13_00570, AAPFHON13_11760.
  4-Amino-5-hydroxymethyl-2-methylpyrimidine diphosphate + 2-(2-Carboxy-4-methylthiazol-5-yl)ethyl phosphate => Thiamin monophosphate. 4-Amino-5-hydroxymethyl-2-methylpyrimidine diphosphate + 2-(2-Carboxy-4-methylthiazol-5-yl)ethyl phosphate <=> Thiamin monophosphate + Diphosphate + CO2 (R10712, EC 2.5.1.3). Catalysed by thiamine-phosphate pyrophosphorylase: AAPFHON13_00560.
  Nicotinate D-ribonucleotide => Deamino-NAD+. ATP + Nicotinate D-ribonucleotide <=> Diphosphate + Deamino-NAD+ (R03005, EC 2.7.7.18). Catalysed by nicotinate-nucleotide adenylyltransferase: AAPFHON13_06200.
  Deamino-NAD+ => NAD+. ATP + Deamino-NAD+ + Ammonia <=> AMP + Diphosphate + NAD+ (R00189, EC 6.3.1.5). Catalysed by NAD+ synthase: AAPFHON13_03290.
  Dihydropteroate => Dihydrofolate. ATP + Dihydropteroate + L-Glutamate <=> ADP + Orthophosphate + Dihydrofolate (R02237, EC 6.3.2.12, 6.3.2.17). Catalysed by dihydrofolate synthase / folylpolyglutamate synthase: AAPFHON13_04980.
  Dihydrofolate <=> Tetrahydrofolate. Tetrahydrofolate + NAD+ <=> Dihydrofolate + NADH + H+ (R00936, EC 1.5.1.3). Catalysed by dihydrofolate reductase: AAPFHON13_07410.
  Dihydrofolate <=> Tetrahydrofolate. Tetrahydrofolate + NADP+ <=> Dihydrofolate + NADPH + H+ (R00939, EC 1.5.1.3). Catalysed by dihydrofolate reductase: AAPFHON13_07410.
  D-Glucose 1-phosphate => UDP-glucose. UTP + D-Glucose 1-phosphate <=> Diphosphate + UDP-glucose (R00289, EC 2.7.7.9). Catalysed by UTP--glucose-1-phosphate uridylyltransferase: AAPFHON13_03950.
  Thiamine => Thiamin diphosphate. ATP + Thiamine <=> AMP + Thiamin diphosphate (R00619, EC 2.7.6.2). Catalysed by thiamine pyrophosphokinase: AAPFHON13_06850.
  Phylloquinone => Phylloquinol. Phylloquinone + NADH + H+ <=> Phylloquinol + NAD+ (R03816, EC 1.6.5.2). Catalysed by NAD(P)H dehydrogenase (quinone): AAPFHON13_01080; NAD(P)H dehydrogenase (quinone): AAPFHON13_12970.
  4-Methyl-5-(2-phosphooxyethyl)thiazole + 4-Amino-5-hydroxymethyl-2-methylpyrimidine diphosphate => Thiamin monophosphate. 4-Amino-5-hydroxymethyl-2-methylpyrimidine diphosphate + 4-Methyl-5-(2-phosphooxyethyl)thiazole <=> Diphosphate + Thiamin monophosphate (R03223, EC 2.5.1.3). Catalysed by thiamine-phosphate pyrophosphorylase: AAPFHON13_00560.
  Menaquinone => Menaquinol. Menaquinone + H+ + NADH <=> Menaquinol + NAD+ (R02964, EC 1.6.5.2). Catalysed by NAD(P)H dehydrogenase (quinone): AAPFHON13_01080; NAD(P)H dehydrogenase (quinone): AAPFHON13_12970.
  NAD+ => NADP+. ATP + NAD+ <=> ADP + NADP+ (R00104, EC 2.7.1.23). Catalysed by NAD+ kinase: AAPFHON13_09350.
  Dihydrofolate <=> Folate. Dihydrofolate + NAD+ <=> Folate + NADH + H+ (R02235, EC 1.5.1.3). Catalysed by dihydrofolate reductase: AAPFHON13_07410.
  Folate => Tetrahydrofolate. Tetrahydrofolate + 2 NAD+ <=> Folate + 2 NADH + 2 H+ (R00937, EC 1.5.1.3). Catalysed by dihydrofolate reductase: AAPFHON13_07410.
  Tetrahydrofolate <=> THF-L-glutamate. ATP + Tetrahydrofolate + L-Glutamate <=> ADP + Orthophosphate + THF-L-glutamate (R00942, EC 6.3.2.17). Catalysed by dihydrofolate synthase / folylpolyglutamate synthase: AAPFHON13_04980.
  Folate => Tetrahydrofolate. Tetrahydrofolate + 2 NADP+ <=> Folate + 2 NADPH + 2 H+ (R00940, EC 1.5.1.3). Catalysed by dihydrofolate reductase: AAPFHON13_07410.
  Dihydrofolate <=> Folate. Dihydrofolate + NADP+ <=> Folate + NADPH + H+ (R02236, EC 1.5.1.3). Catalysed by dihydrofolate reductase: AAPFHON13_07410.
  Thiamine => 5-(2-Hydroxyethyl)-4-methylthiazole + 4-Amino-5-hydroxymethyl-2-methylpyrimidine. Thiamine + H2O <=> 4-Amino-5-hydroxymethyl-2-methylpyrimidine + 5-(2-Hydroxyethyl)-4-methylthiazole + H+ (R02133, EC 3.5.99.2). Catalysed by thiaminase (transcriptional activator TenA): AAPFHON13_00580.
  4-Amino-5-hydroxymethyl-2-methylpyrimidine => 4-Amino-2-methyl-5-(phosphooxymethyl)pyrimidine. ATP + 4-Amino-5-hydroxymethyl-2-methylpyrimidine <=> ADP + 4-Amino-2-methyl-5-(phosphooxymethyl)pyrimidine (R03471, EC 2.7.1.49). Catalysed by hydroxymethylpyrimidine/phosphomethylpyrimidine kinase: AAPFHON13_00570, AAPFHON13_11760.
  5-(2-Hydroxyethyl)-4-methylthiazole => 4-Methyl-5-(2-phosphooxyethyl)thiazole. ATP + 5-(2-Hydroxyethyl)-4-methylthiazole <=> ADP + 4-Methyl-5-(2-phosphooxyethyl)thiazole (R04448, EC 2.7.1.50). Catalysed by hydroxyethylthiazole kinase: AAPFHON13_00550.
  L-Methionine => S-Adenosyl-L-methionine. Orthophosphate + Diphosphate + S-Adenosyl-L-methionine <=> ATP + L-Methionine + H2O (R00177, EC 2.5.1.6). Catalysed by S-adenosylmethionine synthetase: AAPFHON13_05710.
  Nicotinate => Nicotinate D-ribonucleotide. Nicotinate D-ribonucleotide + Diphosphate + ADP + Orthophosphate <=> Nicotinate + 5-Phospho-alpha-D-ribose 1-diphosphate + ATP + H2O + H+ (R01724, EC 6.3.4.21). Catalysed by nicotinate phosphoribosyltransferase: AAPFHON13_03280.
  L-Cysteine => [Enzyme]-S-sulfanylcysteine. [Enzyme]-cysteine + L-Cysteine <=> [Enzyme]-S-sulfanylcysteine + L-Alanine (R07460, EC 2.8.1.7). Catalysed by cysteine desulfurase: AAPFHON13_04940, AAPFHON13_09120.
  7,8-Dihydrobiopterin => Tetrahydrobiopterin. Tetrahydrobiopterin + NADP+ <=> 7,8-Dihydrobiopterin + NADPH + H+ (R11765, EC 1.5.1.3). Catalysed by dihydrofolate reductase: AAPFHON13_07410.
  THF-polyglutamate <=> THF-polyglutamate. ATP + THF-polyglutamate(n) + L-Glutamate <=> ADP + Orthophosphate + THF-polyglutamate(n+1) (R04241, EC 6.3.2.17). Catalysed by dihydrofolate synthase / folylpolyglutamate synthase: AAPFHON13_04980.

This pathway is Biosynthesis of cofactors - Apilactobacillus apinorum.
KEGG pathway aapn01240
Class: Pathway map

Modules complete in this genome:
  C1-unit interconversion, prokaryotes (M00140)
  Coenzyme A biosynthesis, pantothenate => CoA (M00120)
